One subsystem of Path2Models BMID000000140766, a genome-scale metabolic model of Desulfovibrio desulfuricans (strain G20): 15 reactions and 11 genes.
The model assigns no subsystems; reactions are grouped by the KEGG pathway of their KEGG reaction, so a group may be only a fragment of its pathway. Arrows are two-way because the pipeline did not curate directions.

- H(+) + pyridoxamine 5'-phosphate(1-) + ADP ⇌ ATP + pyridoxaminium(1+) in the intracellular. ATP:pyridoxal 5'-phosphotransferase (EC 2.7.1.35), encoded by Dde_2742 or MetaCyc_GH1L_2455_MONOMER.
- H2O + pyridoxamine 5'-phosphate(1-) ⇌ pyridoxaminium(1+) + phosphate in the intracellular. pyridoxamine-5'-phosphate phosphohydrolase (EC 3.1.3.74), encoded by Dde_2742.
- H(+) + pyridoxine 5'-phosphate(2-) + ADP ⇌ ATP + pyridoxine in the intracellular. ATP:pyridoxine 5'-phosphotransferase (EC 2.7.1.-, 2.7.1.35), encoded by Dde_2742.
- H2O + pyridoxine 5'-phosphate(2-) ⇌ pyridoxine + phosphate in the intracellular. pyridoxine-5'-phosphate phosphohydrolase (EC 3.1.3.74), encoded by Dde_2742.
- H(+) + 2 H2O + pyridoxine 5'-phosphate(2-) + phosphate ⇌ 3-ammonio-2-oxopropyl phosphate(1-) + 1-deoxy-D-xylulose 5-phosphate(2-) in the intracellular. pyridoxine 5'-phosphate synthase (EC 2.6.99.2), encoded by Dde_2043 or MetaCyc_GH1L_1821_MONOMER.
- 2 H(+) + (2S)-2-amino-3-oxo-4-(phosphonatooxy)butanoate ⇌ 3-ammonio-2-oxopropyl phosphate(1-) + CO(2) in the intracellular. R07406 (EC 1.1.1.262), no gene assigned.
- H2O + pyridoxamine 5'-phosphate(1-) + dioxygen ⇌ NH4(+) + pyridoxal 5'-phosphate + hydrogen peroxide in the intracellular. Pyridoxamine-5'-phosphate:oxygen oxidoreductase (deaminating) (EC 1.4.3.5), no gene assigned.
- H(+) + pyridoxal 5'-phosphate + ADP ⇌ ATP + pyridoxal in the intracellular. ATP:pyridoxal 5'-phosphotransferase (EC 2.7.1.35), encoded by Dde_2742.
- pyridoxal + phosphate ⇌ pyridoxal 5'-phosphate + H2O in the intracellular. pyridoxal-5'-phosphate phosphohydrolase (EC 3.1.3.74), encoded by Dde_2742.
- dioxygen + pyridoxine 5'-phosphate(2-) ⇌ pyridoxal 5'-phosphate + hydrogen peroxide in the intracellular. Pyridoxine 5-phosphate:oxygen oxidoreductase (EC 1.4.3.5), no gene assigned.
- H2O + 4-(phosphonooxy)-L-threonine ⇌ 4-hydroxy-L-threonine + phosphate in the intracellular. O-Phospho-4-hydroxy-L-threonine phospho-lyase (adding water) (EC 4.2.3.1), encoded by Dde_0171.
- 2 H(+) + NADH(2-) + (2S)-2-amino-3-oxo-4-(phosphonatooxy)butanoate ⇌ 4-(phosphonooxy)-L-threonine + NAD(+) in the intracellular. NAD-dependent threonine 4-phosphate dehydrogenase (EC 1.1.1.262), encoded by Dde_0127 or Dde_2283 or MetaCyc_GH1L_101_MONOMER or MetaCyc_GH1L_2045_MONOMER.
- H(+) + NADH(2-) + (R)-3-hydroxy-2-oxo-4-(phosphonatoooxy)butanoate ⇌ 4-O-phosphonato-D-erythronate(3-) + NAD(+) in the intracellular. 4-phospho-D-erythronate:NAD+ 2-oxidoreductase (EC 1.1.1.290), encoded by MetaCyc_GH1L_1476_MONOMER.
- H2O + D-erythrose 4-phosphate(2-) + NAD(+) ⇌ 2 H(+) + NADH(2-) + 4-O-phosphonato-D-erythronate(3-) in the intracellular. D-erythrose 4-phosphate:NAD+ oxidoreductase (EC 1.2.1.72), encoded by MetaCyc_GH1L_3330_MONOMER.
- 2-oxoglutarate + 4-(phosphonooxy)-L-threonine ⇌ (R)-3-hydroxy-2-oxo-4-(phosphonatoooxy)butanoate + L-glutamate in the intracellular. O-Phospho-4-hydroxy-L-threonine:2-oxoglutarate aminotransferase (EC 2.6.1.52), no gene assigned.

Genes: Dde_2742, MetaCyc_GH1L_2455_MONOMER, Dde_0171, Dde_0127, Dde_2283, MetaCyc_GH1L_101_MONOMER, MetaCyc_GH1L_2045_MONOMER, Dde_2043, MetaCyc_GH1L_1821_MONOMER, MetaCyc_GH1L_1476_MONOMER, MetaCyc_GH1L_3330_MONOMER

Subsystem: Vitamin B6 metabolism